574093.3 (emmamglass/PATHGENN): Riboflavin metabolism
Organism: Streptococcus pneumoniae AP200
10 reactions and 15 genes.
The model file names no subsystems; reactions are grouped by the subsystem or pathway that their identifiers have in BiGG, VMH, KEGG or MetaCyc, so a group may be only a fragment of its pathway.
The model names genes by KEGG entries, such as spd:SPD_0169. These are probably homologs, not this organism's own genes.

1. 5-Amino-6-(5-Phosphoribitylamino)Uracil:Nadp+ 1'-Oxidoreductase (rxn33143_c), EC 1.1.1.193
   5-Amino-6--5-phosphoribitylaminouracil + NADP <=> NADPH + H+ + 5-Amino-6--5-phosphoribosylaminouracil  (cytosol)
   Genes: spd:SPD_0169

2. 5-amino-6-(5-phosphoribitylamino)uracil phosphatase (rxn31834_c), EC 3.1.3.-, 3.1.3.104
   H2O + 5-Amino-6--5-phosphoribitylaminouracil => Phosphate + 4--1-D-Ribitylamino-5-aminouracil  (cytosol)
   Genes: erm:EYR00_04730 or ege:EM595_1046 or ssah:HSISS4_00894 or pnp:IJ22_02920 or bsn:BSn5_13635 or snm:SP70585_0345 or bay:RBAM_004270 or vhl:BME96_13595 or bmet:BMMGA3_09445

3. 5-amino-6-(D-ribitylamino)uracil butanedionetransferase (rxn32021_c), EC 2.5.1.78
   4--1-D-Ribitylamino-5-aminouracil + 3-4-dihydroxy-2-butanone4-phosphate => 6-7-Dimethyl-8--1-D-ribityllumazine + 2 H2O + Phosphate + H+  (cytosol)
   Genes: spn:SP_0175

4. 6,7-Dimethyl-8-(1-D-ribityl)lumazine:6,7-dimethyl-8-(1-D-ribityl) (rxn32591_c), EC 2.5.1.9
   H+ + 2 6-7-Dimethyl-8--1-D-ribityllumazine => Riboflavin + 4--1-D-Ribitylamino-5-aminouracil  (cytosol)
   Genes: snp:SPAP_0230

5. ATP:riboflavin 5'-phosphotransferase (rxn32424_c), EC 2.7.1.26
   ATP + Riboflavin <=> ADP + FMN  (cytosol)
   Genes: spx:SPG_1028 or sbr:SY1_23010

6. Fmn Hydrolase (rxn38689_c), EC 3.1.3.-, 3.1.3.102, 3.1.3.2
   FMN + H2O => Riboflavin + Phosphate + H+  (cytosol)
   Genes: erm:EYR00_04730 or ege:EM595_1046 or ssah:HSISS4_00894

7. ATP:FMN adenylyltransferase (rxn33129_c), EC 2.7.7.2
   ATP + FMN => FAD + PPi  (cytosol)
   Genes: spx:SPG_1028 or sbr:SY1_23010

8. 3,4-Dihydroxy-2-butanone 4-phosphate synthase (rxn32814_c), EC 4.1.99.12
   D-Ribulose5-phosphate => Formate + H+ + 3-4-dihydroxy-2-butanone4-phosphate  (cytosol)
   Genes: snp:SPAP_0229

9. GTP 7,8-8,9-dihydrolase (diphosphate-forming) (rxn32287_c), EC 3.5.4.25
   3 H2O + GTP => PPi + Formate + 3 H+ + 2,5-Diamino-6-(5'-phosphoribosylamino)-4-pyrimidineone  (cytosol)
   Genes: snp:SPAP_0229

10. 2,5-Diamino-6-hydroxy-4-(5-phosphoribosylamino)-pyrimidine 2-aminohydrolase (rxn32932_c), EC 3.5.4.26
   2,5-Diamino-6-(5'-phosphoribosylamino)-4-pyrimidineone + H2O + H+ => NH3 + 5-Amino-6--5-phosphoribosylaminouracil  (cytosol)
   Genes: spd:SPD_0169